# Polyketide sugar unit biosynthesis - Pseudomonas aeruginosa DK2
KEGG pathway pdk00523
Organism: Pseudomonas aeruginosa DK2 (Prokaryotes > Bacteria > other Gammaproteobacteria > Pseudomonas)
Derived from the reference map by orthology, which does not show that the pathway is active here.
Class: Metabolism > Metabolism of terpenoids and polyketides

[dTDP-L-Rha biosynthesis, Glc-1P => dTDP-L-Rha (module M00793, complete in this genome)]
1) D-Glucose 1-phosphate => dTDP-glucose. dTTP + D-Glucose 1-phosphate <=> Diphosphate + dTDP-glucose (R02328, EC 2.7.7.24). Catalysed by glucose-1-phosphate thymidylyltransferase: PADK2_27320.
2) dTDP-glucose => dTDP-4-oxo-6-deoxy-D-glucose. dTDP-glucose <=> dTDP-4-oxo-6-deoxy-D-glucose + H2O (R06513, EC 4.2.1.46). Catalysed by dTDP-glucose 4,6-dehydratase: PADK2_27310.
3) dTDP-4-oxo-6-deoxy-D-glucose <=> dTDP-4-dehydro-beta-L-rhamnose (R06514, EC 5.1.3.13). Catalysed by dTDP-4-dehydrorhamnose 3,5-epimerase: PADK2_27325.
4) dTDP-4-dehydro-beta-L-rhamnose => dTDP-L-rhamnose. dTDP-L-rhamnose + NADP+ <=> dTDP-4-dehydro-beta-L-rhamnose + NADPH + H+ (R02777, EC 1.1.1.133). Catalysed by dTDP-4-dehydrorhamnose reductase: PADK2_03980, PADK2_27315.

[Modules complete in this genome]
  dTDP-L-Rha biosynthesis, Glc-1P => dTDP-L-Rha (M00793)
